Pathway: Metabolic pathways - Bos javanicus (banteng) (part 1 of 9)
KEGG pathway bjv01100
Organism: Bos javanicus (banteng) (Eukaryotes > Animals > Mammals > Artiodactyla)
Derived from the reference map by orthology, which does not show that the pathway is active here.
Only part of this genome's gene assignments is listed here.
Class: Pathway map

[Fatty acid biosynthesis, elongation (module M00083, complete in this genome)]
(1) Acetyl-[acyl-carrier protein] + Malonyl-[acyl-carrier protein] <=> Acetoacetyl-[acp]. Acetyl-[acyl-carrier protein] + Malonyl-[acyl-carrier protein] <=> Acetoacetyl-[acp] + CO2 + Acyl-carrier protein (R04355, EC 2.3.1.179, 2.3.1.85). Catalysed by fatty acid synthase, animal type: FASN (133232721); 3-oxoacyl-[acyl-carrier-protein] synthase II: OXSM (133240083).
(2) Acetoacetyl-[acp] <=> (3R)-3-Hydroxybutanoyl-[acyl-carrier protein]. (3R)-3-Hydroxybutanoyl-[acyl-carrier protein] + NADP+ <=> Acetoacetyl-[acp] + NADPH + H+ (R04533, EC 2.3.1.85). Catalysed by fatty acid synthase, animal type: FASN.
(3) (3R)-3-Hydroxybutanoyl-[acyl-carrier protein] <=> But-2-enoyl-[acyl-carrier protein]. (3R)-3-Hydroxybutanoyl-[acyl-carrier protein] <=> But-2-enoyl-[acyl-carrier protein] + H2O (R04428, EC 2.3.1.85, 4.2.1.-). Catalysed by fatty acid synthase, animal type: FASN; 3-hydroxyacyl-thioester dehydratase, animal type: HTD2 (133235694).
(4) But-2-enoyl-[acyl-carrier protein] <=> Butyryl-[acp]. Butyryl-[acp] + NADP+ <=> But-2-enoyl-[acyl-carrier protein] + NADPH + H+ (R04430, EC 2.3.1.85, 1.3.1.-). Catalysed by fatty acid synthase, animal type: FASN; mitochondrial enoyl-[acyl-carrier protein] reductase / trans-2-enoyl-CoA reductase: MECR (133231900).
(5) Butyryl-[acp] + Malonyl-[acyl-carrier protein] <=> 3-Oxohexanoyl-[acp]. Butyryl-[acp] + Malonyl-[acyl-carrier protein] <=> 3-Oxohexanoyl-[acp] + CO2 + Acyl-carrier protein (R04952, EC 2.3.1.179, 2.3.1.85). Catalysed by fatty acid synthase, animal type: FASN; 3-oxoacyl-[acyl-carrier-protein] synthase II: OXSM.
(6) 3-Oxohexanoyl-[acp] <=> (3R)-3-Hydroxyhexanoyl-[acyl-carrier protein]. (3R)-3-Hydroxyhexanoyl-[acyl-carrier protein] + NADP+ <=> 3-Oxohexanoyl-[acp] + NADPH + H+ (R04953, EC 2.3.1.85). Catalysed by fatty acid synthase, animal type: FASN.
(7) (3R)-3-Hydroxyhexanoyl-[acyl-carrier protein] <=> trans-Hex-2-enoyl-[acp]. (3R)-3-Hydroxyhexanoyl-[acyl-carrier protein] <=> trans-Hex-2-enoyl-[acp] + H2O (R04954, EC 2.3.1.85, 4.2.1.-). Catalysed by fatty acid synthase, animal type: FASN; 3-hydroxyacyl-thioester dehydratase, animal type: HTD2.
(8) trans-Hex-2-enoyl-[acp] <=> Hexanoyl-[acp]. Hexanoyl-[acp] + NADP+ <=> trans-Hex-2-enoyl-[acp] + NADPH + H+ (R04956, EC 2.3.1.85, 1.3.1.-). Catalysed by fatty acid synthase, animal type: FASN; mitochondrial enoyl-[acyl-carrier protein] reductase / trans-2-enoyl-CoA reductase: MECR.
(9) Hexanoyl-[acp] + Malonyl-[acyl-carrier protein] <=> 3-Oxooctanoyl-[acp]. Hexanoyl-[acp] + Malonyl-[acyl-carrier protein] <=> 3-Oxooctanoyl-[acp] + CO2 + Acyl-carrier protein (R04957, EC 2.3.1.179, 2.3.1.85). Catalysed by fatty acid synthase, animal type: FASN; 3-oxoacyl-[acyl-carrier-protein] synthase II: OXSM.
(10) 3-Oxooctanoyl-[acp] <=> (3R)-3-Hydroxyoctanoyl-[acyl-carrier protein]. (3R)-3-Hydroxyoctanoyl-[acyl-carrier protein] + NADP+ <=> 3-Oxooctanoyl-[acp] + NADPH + H+ (R04536, EC 2.3.1.85). Catalysed by fatty acid synthase, animal type: FASN.
(11) (3R)-3-Hydroxyoctanoyl-[acyl-carrier protein] <=> trans-Oct-2-enoyl-[acp]. (3R)-3-Hydroxyoctanoyl-[acyl-carrier protein] <=> trans-Oct-2-enoyl-[acp] + H2O (R04537, EC 2.3.1.85, 4.2.1.-). Catalysed by fatty acid synthase, animal type: FASN; 3-hydroxyacyl-thioester dehydratase, animal type: HTD2.
(12) trans-Oct-2-enoyl-[acp] <=> Octanoyl-[acp]. Octanoyl-[acp] + NADP+ <=> trans-Oct-2-enoyl-[acp] + NADPH + H+ (R04959, EC 2.3.1.85, 1.3.1.-). Catalysed by fatty acid synthase, animal type: FASN; mitochondrial enoyl-[acyl-carrier protein] reductase / trans-2-enoyl-CoA reductase: MECR.
(13) Octanoyl-[acp] + Malonyl-[acyl-carrier protein] <=> 3-Oxodecanoyl-[acp]. Octanoyl-[acp] + Malonyl-[acyl-carrier protein] <=> 3-Oxodecanoyl-[acp] + CO2 + Acyl-carrier protein (R04960, EC 2.3.1.179, 2.3.1.85). Catalysed by fatty acid synthase, animal type: FASN; 3-oxoacyl-[acyl-carrier-protein] synthase II: OXSM.
(14) 3-Oxodecanoyl-[acp] <=> (3R)-3-Hydroxydecanoyl-[acyl-carrier protein]. (3R)-3-Hydroxydecanoyl-[acyl-carrier protein] + NADP+ <=> 3-Oxodecanoyl-[acp] + NADPH (R04534, EC 2.3.1.85). Catalysed by fatty acid synthase, animal type: FASN.
(15) (3R)-3-Hydroxydecanoyl-[acyl-carrier protein] <=> trans-Dec-2-enoyl-[acp]. (3R)-3-Hydroxydecanoyl-[acyl-carrier protein] <=> trans-Dec-2-enoyl-[acp] + H2O (R04535, EC 2.3.1.85, 4.2.1.-). Catalysed by fatty acid synthase, animal type: FASN; 3-hydroxyacyl-thioester dehydratase, animal type: HTD2.
(16) trans-Dec-2-enoyl-[acp] <=> Decanoyl-[acp]. Decanoyl-[acp] + NADP+ <=> trans-Dec-2-enoyl-[acp] + NADPH + H+ (R04962, EC 2.3.1.85, 1.3.1.-). Catalysed by fatty acid synthase, animal type: FASN; mitochondrial enoyl-[acyl-carrier protein] reductase / trans-2-enoyl-CoA reductase: MECR.
(17) Decanoyl-[acp] + Malonyl-[acyl-carrier protein] <=> 3-Oxododecanoyl-[acp]. Decanoyl-[acp] + Malonyl-[acyl-carrier protein] <=> 3-Oxododecanoyl-[acp] + CO2 + Acyl-carrier protein (R04963, EC 2.3.1.179, 2.3.1.85). Catalysed by fatty acid synthase, animal type: FASN; 3-oxoacyl-[acyl-carrier-protein] synthase II: OXSM.
(18) 3-Oxododecanoyl-[acp] <=> (3R)-3-Hydroxydodecanoyl-[acyl-carrier protein]. (3R)-3-Hydroxydodecanoyl-[acyl-carrier protein] + NADP+ <=> 3-Oxododecanoyl-[acp] + NADPH + H+ (R04964, EC 2.3.1.85). Catalysed by fatty acid synthase, animal type: FASN.
(19) (3R)-3-Hydroxydodecanoyl-[acyl-carrier protein] <=> trans-Dodec-2-enoyl-[acp]. (3R)-3-Hydroxydodecanoyl-[acyl-carrier protein] <=> trans-Dodec-2-enoyl-[acp] + H2O (R04965, EC 2.3.1.85, 4.2.1.-). Catalysed by fatty acid synthase, animal type: FASN; 3-hydroxyacyl-thioester dehydratase, animal type: HTD2.
(20) trans-Dodec-2-enoyl-[acp] <=> Dodecanoyl-[acyl-carrier protein]. Dodecanoyl-[acyl-carrier protein] + NADP+ <=> trans-Dodec-2-enoyl-[acp] + NADPH + H+ (R04725, EC 2.3.1.85, 1.3.1.-). Catalysed by fatty acid synthase, animal type: FASN; mitochondrial enoyl-[acyl-carrier protein] reductase / trans-2-enoyl-CoA reductase: MECR.
(21) Dodecanoyl-[acyl-carrier protein] + Malonyl-[acyl-carrier protein] <=> 3-Oxotetradecanoyl-[acp]. Dodecanoyl-[acyl-carrier protein] + Malonyl-[acyl-carrier protein] <=> 3-Oxotetradecanoyl-[acp] + CO2 + Acyl-carrier protein (R04726, EC 2.3.1.179, 2.3.1.85). Catalysed by fatty acid synthase, animal type: FASN; 3-oxoacyl-[acyl-carrier-protein] synthase II: OXSM.
(22) 3-Oxotetradecanoyl-[acp] <=> (3R)-3-Hydroxytetradecanoyl-[acyl-carrier protein]. (3R)-3-Hydroxytetradecanoyl-[acyl-carrier protein] + NADP+ <=> 3-Oxotetradecanoyl-[acp] + NADPH + H+ (R04566, EC 2.3.1.85). Catalysed by fatty acid synthase, animal type: FASN.
(23) (3R)-3-Hydroxytetradecanoyl-[acyl-carrier protein] <=> trans-Tetradec-2-enoyl-[acp]. (3R)-3-Hydroxytetradecanoyl-[acyl-carrier protein] <=> trans-Tetradec-2-enoyl-[acp] + H2O (R04568, EC 2.3.1.85, 4.2.1.-). Catalysed by fatty acid synthase, animal type: FASN; 3-hydroxyacyl-thioester dehydratase, animal type: HTD2.
(24) trans-Tetradec-2-enoyl-[acp] <=> Tetradecanoyl-[acp]. Tetradecanoyl-[acp] + NADP+ <=> trans-Tetradec-2-enoyl-[acp] + NADPH + H+ (R04967, EC 2.3.1.85, 1.3.1.-). Catalysed by fatty acid synthase, animal type: FASN; mitochondrial enoyl-[acyl-carrier protein] reductase / trans-2-enoyl-CoA reductase: MECR.
(25) Tetradecanoyl-[acp] + Malonyl-[acyl-carrier protein] <=> 3-Oxohexadecanoyl-[acp]. Tetradecanoyl-[acp] + Malonyl-[acyl-carrier protein] <=> 3-Oxohexadecanoyl-[acp] + CO2 + Acyl-carrier protein (R04968, EC 2.3.1.179, 2.3.1.85). Catalysed by fatty acid synthase, animal type: FASN; 3-oxoacyl-[acyl-carrier-protein] synthase II: OXSM.
(26) 3-Oxohexadecanoyl-[acp] <=> (3R)-3-Hydroxypalmitoyl-[acyl-carrier protein]. (3R)-3-Hydroxypalmitoyl-[acyl-carrier protein] + NADP+ <=> 3-Oxohexadecanoyl-[acp] + NADPH + H+ (R04543, EC 2.3.1.85). Catalysed by fatty acid synthase, animal type: FASN.
(27) (3R)-3-Hydroxypalmitoyl-[acyl-carrier protein] <=> trans-Hexadec-2-enoyl-[acp]. (3R)-3-Hydroxypalmitoyl-[acyl-carrier protein] <=> trans-Hexadec-2-enoyl-[acp] + H2O (R04544, EC 2.3.1.85, 4.2.1.-). Catalysed by fatty acid synthase, animal type: FASN; 3-hydroxyacyl-thioester dehydratase, animal type: HTD2.
(28) trans-Hexadec-2-enoyl-[acp] <=> Hexadecanoyl-[acp]. Hexadecanoyl-[acp] + NADP+ <=> trans-Hexadec-2-enoyl-[acp] + NADPH + H+ (R04970, EC 2.3.1.85, 1.3.1.-). Catalysed by fatty acid synthase, animal type: FASN; mitochondrial enoyl-[acyl-carrier protein] reductase / trans-2-enoyl-CoA reductase: MECR.

[beta-Oxidation (module M00087, complete in this genome)]
(1) Palmitoyl-CoA <=> trans-Hexadec-2-enoyl-CoA. Palmitoyl-CoA + FAD <=> trans-Hexadec-2-enoyl-CoA + FADH2 (R01279, EC 1.3.3.6, 1.3.8.7, 1.3.8.9). Catalysed by acyl-CoA oxidase: ACOX1 (133232854), ACOX3 (133249912); acyl-CoA dehydrogenase: ACADM (133244409); very long chain acyl-CoA dehydrogenase: ACADVL (133232042).
(2) trans-Hexadec-2-enoyl-CoA <=> (S)-3-Hydroxyhexadecanoyl-CoA. (S)-3-Hydroxyhexadecanoyl-CoA <=> trans-Hexadec-2-enoyl-CoA + H2O (R04738, EC 4.2.1.17). Catalysed by enoyl-CoA hydratase / 3-hydroxyacyl-CoA dehydrogenase / 3,2-trans-enoyl-CoA isomerase: EHHADH (133245948); enoyl-CoA hydratase / long-chain 3-hydroxyacyl-CoA dehydrogenase: HADHA (133257330).
(3) (S)-3-Hydroxyhexadecanoyl-CoA <=> 3-Oxopalmitoyl-CoA. (S)-3-Hydroxyhexadecanoyl-CoA + NAD+ <=> 3-Oxopalmitoyl-CoA + NADH + H+ (R04737, EC 1.1.1.211, 1.1.1.35). Catalysed by 3-hydroxyacyl-CoA dehydrogenase: HADH (133249278); enoyl-CoA hydratase / 3-hydroxyacyl-CoA dehydrogenase / 3,2-trans-enoyl-CoA isomerase: EHHADH; enoyl-CoA hydratase / long-chain 3-hydroxyacyl-CoA dehydrogenase: HADHA.
(4) 3-Oxopalmitoyl-CoA <=> Tetradecanoyl-CoA + Acetyl-CoA. Tetradecanoyl-CoA + Acetyl-CoA <=> CoA + 3-Oxopalmitoyl-CoA (R03991, EC 2.3.1.16). Catalysed by acetyl-CoA acyltransferase 1: ACAA1 (133235060).
(5) Tetradecanoyl-CoA <=> trans-Tetradec-2-enoyl-CoA. Tetradecanoyl-CoA + FAD <=> trans-Tetradec-2-enoyl-CoA + FADH2 (R03990, EC 1.3.3.6, 1.3.8.7, 1.3.8.9). Catalysed by acyl-CoA oxidase: ACOX1, ACOX3; acyl-CoA dehydrogenase: ACADM; very long chain acyl-CoA dehydrogenase: ACADVL.
(6) trans-Tetradec-2-enoyl-CoA <=> (S)-3-Hydroxytetradecanoyl-CoA. (S)-3-Hydroxytetradecanoyl-CoA <=> trans-Tetradec-2-enoyl-CoA + H2O (R04740, EC 4.2.1.17). Catalysed by enoyl-CoA hydratase / 3-hydroxyacyl-CoA dehydrogenase / 3,2-trans-enoyl-CoA isomerase: EHHADH; enoyl-CoA hydratase / long-chain 3-hydroxyacyl-CoA dehydrogenase: HADHA.
(7) (S)-3-Hydroxytetradecanoyl-CoA <=> 3-Oxotetradecanoyl-CoA. (S)-3-Hydroxytetradecanoyl-CoA + NAD+ <=> 3-Oxotetradecanoyl-CoA + NADH (R04739, EC 1.1.1.211, 1.1.1.35). Catalysed by 3-hydroxyacyl-CoA dehydrogenase: HADH; enoyl-CoA hydratase / 3-hydroxyacyl-CoA dehydrogenase / 3,2-trans-enoyl-CoA isomerase: EHHADH; enoyl-CoA hydratase / long-chain 3-hydroxyacyl-CoA dehydrogenase: HADHA.
(8) 3-Oxotetradecanoyl-CoA <=> Lauroyl-CoA + Acetyl-CoA. Lauroyl-CoA + Acetyl-CoA <=> CoA + 3-Oxotetradecanoyl-CoA (R03858, EC 2.3.1.16). Catalysed by acetyl-CoA acyltransferase 1: ACAA1.
(9) Lauroyl-CoA <=> 2-trans-Dodecenoyl-CoA. Lauroyl-CoA + FAD <=> 2-trans-Dodecenoyl-CoA + FADH2 (R03857, EC 1.3.3.6, 1.3.8.7). Catalysed by acyl-CoA oxidase: ACOX1, ACOX3; acyl-CoA dehydrogenase: ACADM.
(10) 2-trans-Dodecenoyl-CoA <=> (S)-3-Hydroxydodecanoyl-CoA. (S)-3-Hydroxydodecanoyl-CoA <=> 2-trans-Dodecenoyl-CoA + H2O (R04170, EC 4.2.1.17). Catalysed by enoyl-CoA hydratase / 3-hydroxyacyl-CoA dehydrogenase / 3,2-trans-enoyl-CoA isomerase: EHHADH; enoyl-CoA hydratase / long-chain 3-hydroxyacyl-CoA dehydrogenase: HADHA.
(11) (S)-3-Hydroxydodecanoyl-CoA <=> 3-Oxododecanoyl-CoA. (S)-3-Hydroxydodecanoyl-CoA + NAD+ <=> 3-Oxododecanoyl-CoA + NADH + H+ (R04741, EC 1.1.1.211, 1.1.1.35). Catalysed by 3-hydroxyacyl-CoA dehydrogenase: HADH; enoyl-CoA hydratase / 3-hydroxyacyl-CoA dehydrogenase / 3,2-trans-enoyl-CoA isomerase: EHHADH; enoyl-CoA hydratase / long-chain 3-hydroxyacyl-CoA dehydrogenase: HADHA.
(12) 3-Oxododecanoyl-CoA <=> Decanoyl-CoA + Acetyl-CoA. Decanoyl-CoA + Acetyl-CoA <=> CoA + 3-Oxododecanoyl-CoA (R04742, EC 2.3.1.16). Catalysed by acetyl-CoA acyltransferase 1: ACAA1.
(13) Decanoyl-CoA <=> trans-Dec-2-enoyl-CoA. Decanoyl-CoA + FAD <=> trans-Dec-2-enoyl-CoA + FADH2 (R04754, EC 1.3.3.6, 1.3.8.7). Catalysed by acyl-CoA oxidase: ACOX1, ACOX3; acyl-CoA dehydrogenase: ACADM.
(14) trans-Dec-2-enoyl-CoA <=> (S)-Hydroxydecanoyl-CoA. (S)-Hydroxydecanoyl-CoA <=> trans-Dec-2-enoyl-CoA + H2O (R04744, EC 4.2.1.17). Catalysed by enoyl-CoA hydratase / 3-hydroxyacyl-CoA dehydrogenase / 3,2-trans-enoyl-CoA isomerase: EHHADH; enoyl-CoA hydratase / long-chain 3-hydroxyacyl-CoA dehydrogenase: HADHA.
(15) (S)-Hydroxydecanoyl-CoA <=> 3-Oxodecanoyl-CoA. (S)-Hydroxydecanoyl-CoA + NAD+ <=> 3-Oxodecanoyl-CoA + NADH + H+ (R04743, EC 1.1.1.211, 1.1.1.35). Catalysed by 3-hydroxyacyl-CoA dehydrogenase: HADH; enoyl-CoA hydratase / 3-hydroxyacyl-CoA dehydrogenase / 3,2-trans-enoyl-CoA isomerase: EHHADH; enoyl-CoA hydratase / long-chain 3-hydroxyacyl-CoA dehydrogenase: HADHA.
(16) 3-Oxodecanoyl-CoA <=> Octanoyl-CoA + Acetyl-CoA. Octanoyl-CoA + Acetyl-CoA <=> CoA + 3-Oxodecanoyl-CoA (R03778, EC 2.3.1.16). Catalysed by acetyl-CoA acyltransferase 1: ACAA1.
(17) Octanoyl-CoA <=> trans-Oct-2-enoyl-CoA. Octanoyl-CoA + FAD <=> trans-Oct-2-enoyl-CoA + FADH2 (R03777, EC 1.3.3.6, 1.3.8.7). Catalysed by acyl-CoA oxidase: ACOX1, ACOX3; acyl-CoA dehydrogenase: ACADM.
(18) trans-Oct-2-enoyl-CoA <=> (S)-3-Hydroxyoctanoyl-CoA. (S)-3-Hydroxyoctanoyl-CoA <=> trans-Oct-2-enoyl-CoA + H2O (R04746, EC 4.2.1.17). Catalysed by enoyl-CoA hydratase / 3-hydroxyacyl-CoA dehydrogenase / 3,2-trans-enoyl-CoA isomerase: EHHADH; enoyl-CoA hydratase / long-chain 3-hydroxyacyl-CoA dehydrogenase: HADHA.
(19) (S)-3-Hydroxyoctanoyl-CoA <=> 3-Oxooctanoyl-CoA. (S)-3-Hydroxyoctanoyl-CoA + NAD+ <=> 3-Oxooctanoyl-CoA + NADH + H+ (R04745, EC 1.1.1.211, 1.1.1.35). Catalysed by 3-hydroxyacyl-CoA dehydrogenase: HADH; enoyl-CoA hydratase / 3-hydroxyacyl-CoA dehydrogenase / 3,2-trans-enoyl-CoA isomerase: EHHADH; enoyl-CoA hydratase / long-chain 3-hydroxyacyl-CoA dehydrogenase: HADHA.
(20) 3-Oxooctanoyl-CoA <=> Hexanoyl-CoA + Acetyl-CoA. Hexanoyl-CoA + Acetyl-CoA <=> CoA + 3-Oxooctanoyl-CoA (R04747, EC 2.3.1.16). Catalysed by acetyl-CoA acyltransferase 1: ACAA1.
(21) Hexanoyl-CoA <=> trans-Hex-2-enoyl-CoA. Hexanoyl-CoA + FAD <=> trans-Hex-2-enoyl-CoA + FADH2 (R04751, EC 1.3.3.6, 1.3.8.1, 1.3.8.5, 1.3.8.7). Catalysed by acyl-CoA oxidase: ACOX1, ACOX3; butyryl-CoA dehydrogenase: ACADS (133228953); acyl-CoA dehydrogenase: ACADM; short-chain 2-methylacyl-CoA dehydrogenase: ACADSB (133239511).
(22) trans-Hex-2-enoyl-CoA <=> (S)-Hydroxyhexanoyl-CoA. (S)-Hydroxyhexanoyl-CoA <=> trans-Hex-2-enoyl-CoA + H2O (R04749, EC 4.2.1.17). Catalysed by enoyl-CoA hydratase / 3-hydroxyacyl-CoA dehydrogenase / 3,2-trans-enoyl-CoA isomerase: EHHADH; enoyl-CoA hydratase / long-chain 3-hydroxyacyl-CoA dehydrogenase: HADHA.
(23) (S)-Hydroxyhexanoyl-CoA <=> 3-Oxohexanoyl-CoA. (S)-Hydroxyhexanoyl-CoA + NAD+ <=> 3-Oxohexanoyl-CoA + NADH + H+ (R04748, EC 1.1.1.211, 1.1.1.35). Catalysed by 3-hydroxyacyl-CoA dehydrogenase: HADH; enoyl-CoA hydratase / 3-hydroxyacyl-CoA dehydrogenase / 3,2-trans-enoyl-CoA isomerase: EHHADH; enoyl-CoA hydratase / long-chain 3-hydroxyacyl-CoA dehydrogenase: HADHA.
(24) 3-Oxohexanoyl-CoA <=> Butanoyl-CoA + Acetyl-CoA. Acetyl-CoA + Butanoyl-CoA <=> CoA + 3-Oxohexanoyl-CoA (R01177, EC 2.3.1.16). Catalysed by acetyl-CoA acyltransferase 1: ACAA1.
(25) Butanoyl-CoA <=> Crotonoyl-CoA. Butanoyl-CoA + FAD <=> FADH2 + Crotonoyl-CoA (R01175, EC 1.3.3.6, 1.3.8.1, 1.3.8.7). Catalysed by acyl-CoA oxidase: ACOX1, ACOX3; butyryl-CoA dehydrogenase: ACADS; acyl-CoA dehydrogenase: ACADM; short-chain 2-methylacyl-CoA dehydrogenase: ACADSB.
(26) Crotonoyl-CoA <=> (S)-3-Hydroxybutanoyl-CoA. (S)-3-Hydroxybutanoyl-CoA <=> Crotonoyl-CoA + H2O (R03026, EC 4.2.1.17). Catalysed by enoyl-CoA hydratase / 3-hydroxyacyl-CoA dehydrogenase / 3,2-trans-enoyl-CoA isomerase: EHHADH; enoyl-CoA hydratase / long-chain 3-hydroxyacyl-CoA dehydrogenase: HADHA.
(27) (S)-3-Hydroxybutanoyl-CoA <=> Acetoacetyl-CoA. (S)-3-Hydroxybutanoyl-CoA + NAD+ <=> Acetoacetyl-CoA + NADH + H+ (R01975, EC 1.1.1.35). Catalysed by 3-hydroxyacyl-CoA dehydrogenase: HADH; enoyl-CoA hydratase / 3-hydroxyacyl-CoA dehydrogenase / 3,2-trans-enoyl-CoA isomerase: EHHADH.
(28) Acetoacetyl-CoA <=> Acetyl-CoA. 2 Acetyl-CoA <=> CoA + Acetoacetyl-CoA (R00238, EC 2.3.1.16). Catalysed by acetyl-CoA acyltransferase 1: ACAA1.

[De novo purine biosynthesis, PRPP + glutamine => IMP (module M00048, complete in this genome)]
(1) 5-Phospho-alpha-D-ribose 1-diphosphate + L-Glutamine <=> 5-Phosphoribosylamine. 5-Phosphoribosylamine + Diphosphate + L-Glutamate <=> L-Glutamine + 5-Phospho-alpha-D-ribose 1-diphosphate + H2O (R01072, EC 2.4.2.14). Catalysed by amidophosphoribosyltransferase: PPAT (133249578).
(2) 5-Phosphoribosylamine <=> 5'-Phosphoribosylglycinamide. ATP + 5-Phosphoribosylamine + Glycine <=> ADP + Orthophosphate + 5'-Phosphoribosylglycinamide (R04144, EC 6.3.4.13). Catalysed by phosphoribosylamine--glycine ligase / phosphoribosylglycinamide formyltransferase / phosphoribosylformylglycinamidine cyclo-ligase: GART (133244398).
(3) 5'-Phosphoribosylglycinamide <=> 5'-Phosphoribosyl-N-formylglycinamide. 10-Formyltetrahydrofolate + 5'-Phosphoribosylglycinamide <=> Tetrahydrofolate + 5'-Phosphoribosyl-N-formylglycinamide (R04325, EC 2.1.2.2). Catalysed by phosphoribosylamine--glycine ligase / phosphoribosylglycinamide formyltransferase / phosphoribosylformylglycinamidine cyclo-ligase: GART.
(4) 5'-Phosphoribosyl-N-formylglycinamide <=> 2-(Formamido)-N1-(5'-phosphoribosyl)acetamidine. ATP + 5'-Phosphoribosyl-N-formylglycinamide + L-Glutamine + H2O <=> ADP + Orthophosphate + 2-(Formamido)-N1-(5'-phosphoribosyl)acetamidine + L-Glutamate (R04463, EC 6.3.5.3). Catalysed by phosphoribosylformylglycinamidine synthase: PFAS (133232050).
(5) 2-(Formamido)-N1-(5'-phosphoribosyl)acetamidine <=> Aminoimidazole ribotide. ATP + 2-(Formamido)-N1-(5'-phosphoribosyl)acetamidine <=> ADP + Orthophosphate + Aminoimidazole ribotide (R04208, EC 6.3.3.1). Catalysed by phosphoribosylamine--glycine ligase / phosphoribosylglycinamide formyltransferase / phosphoribosylformylglycinamidine cyclo-ligase: GART.
(6) Aminoimidazole ribotide <=> 5-Carboxyamino-1-(5-phospho-D-ribosyl)imidazole. Reaction R07404.
(7) 5-Carboxyamino-1-(5-phospho-D-ribosyl)imidazole <=> 1-(5-Phospho-D-ribosyl)-5-amino-4-imidazolecarboxylate. Reaction R07405.
(8) 1-(5-Phospho-D-ribosyl)-5-amino-4-imidazolecarboxylate <=> 1-(5'-Phosphoribosyl)-5-amino-4-(N-succinocarboxamide)-imidazole. Reaction R04591.
(9) 1-(5'-Phosphoribosyl)-5-amino-4-(N-succinocarboxamide)-imidazole <=> 1-(5'-Phosphoribosyl)-5-amino-4-imidazolecarboxamide. 1-(5'-Phosphoribosyl)-5-amino-4-(N-succinocarboxamide)-imidazole <=> Fumarate + 1-(5'-Phosphoribosyl)-5-amino-4-imidazolecarboxamide (R04559, EC 4.3.2.2). Catalysed by adenylosuccinate lyase: ADSL (133248423).
(10) 1-(5'-Phosphoribosyl)-5-amino-4-imidazolecarboxamide <=> 1-(5'-Phosphoribosyl)-5-formamido-4-imidazolecarboxamide. 10-Formyltetrahydrofolate + 1-(5'-Phosphoribosyl)-5-amino-4-imidazolecarboxamide <=> Tetrahydrofolate + 1-(5'-Phosphoribosyl)-5-formamido-4-imidazolecarboxamide (R04560, EC 2.1.2.3). Catalysed by phosphoribosylaminoimidazolecarboxamide formyltransferase / IMP cyclohydrolase: ATIC (133228544).
(11) 1-(5'-Phosphoribosyl)-5-formamido-4-imidazolecarboxamide <=> IMP. IMP + H2O <=> 1-(5'-Phosphoribosyl)-5-formamido-4-imidazolecarboxamide (R01127, EC 3.5.4.10). Catalysed by phosphoribosylaminoimidazolecarboxamide formyltransferase / IMP cyclohydrolase: ATIC.

[Deoxyribonucleotide biosynthesis, ADP/GDP/CDP/UDP => dATP/dGTP/dCTP/dUTP (module M00053, complete in this genome)]
(1) ADP <=> dADP. dADP + Thioredoxin disulfide + H2O <=> Thioredoxin + ADP (R02017, EC 1.17.4.1). Catalysed by ribonucleoside-diphosphate reductase subunit M1: RRM1 (133226782); ribonucleoside-diphosphate reductase subunit M2: RRM2 (133257452), RRM2B (133260658).
(2) dADP <=> dATP. ATP + dADP <=> ADP + dATP (R01137, EC 2.7.4.6). Catalysed by nucleoside-diphosphate kinase: NME7 (133227711), NME2 (133232206), NME1 (133232207), NME6 (133235430), NME4 (133238027), NME3 (133238091).
(3) New starting compound: GDP <=> dGDP. dGDP + Thioredoxin disulfide + H2O <=> GDP + Thioredoxin (R02019, EC 1.17.4.1). Catalysed by ribonucleoside-diphosphate reductase subunit M1: RRM1; ribonucleoside-diphosphate reductase subunit M2: RRM2, RRM2B.
(4) dGDP <=> dGTP. ATP + dGDP <=> ADP + dGTP (R01857, EC 2.7.4.6). Catalysed by nucleoside-diphosphate kinase: NME7, NME2, NME1, NME6, NME4, NME3.
(5) New starting compound: CDP <=> dCDP. dCDP + Thioredoxin disulfide + H2O <=> Thioredoxin + CDP (R02024, EC 1.17.4.1). Catalysed by ribonucleoside-diphosphate reductase subunit M1: RRM1; ribonucleoside-diphosphate reductase subunit M2: RRM2, RRM2B.
(6) dCDP <=> dCTP. ATP + dCDP <=> ADP + dCTP (R02326, EC 2.7.4.6). Catalysed by nucleoside-diphosphate kinase: NME7, NME2, NME1, NME6, NME4, NME3.
(7) New starting compound: UDP <=> dUDP. dUDP + Thioredoxin disulfide + H2O <=> Thioredoxin + UDP (R02018, EC 1.17.4.1). Catalysed by ribonucleoside-diphosphate reductase subunit M1: RRM1; ribonucleoside-diphosphate reductase subunit M2: RRM2, RRM2B.
(8) dUDP <=> dUTP. ATP + dUDP <=> ADP + dUTP (R02331, EC 2.7.4.6). Catalysed by nucleoside-diphosphate kinase: NME7, NME2, NME1, NME6, NME4, NME3.

[Leucine degradation, leucine => acetoacetate + acetyl-CoA (module M00036, complete in this genome)]
(1) L-Leucine <=> 4-Methyl-2-oxopentanoate. Reaction R01090.
(2) 4-Methyl-2-oxopentanoate + Enzyme N6-(lipoyl)lysine => [Dihydrolipoyllysine-residue (2-methylpropanoyl)transferase] S-(3-methylbutanoyl)dihydrolipoyllysine. 4-Methyl-2-oxopentanoate + Thiamin diphosphate <=> 3-Methyl-1-hydroxybutyl-ThPP + CO2 (R07601, EC 1.2.4.4). Catalysed by 2-oxoisovalerate dehydrogenase E1 component subunit alpha: BCKDHA (133230643). Then: 3-Methyl-1-hydroxybutyl-ThPP + Enzyme N6-(lipoyl)lysine <=> [Dihydrolipoyllysine-residue (2-methylpropanoyl)transferase] S-(3-methylbutanoyl)dihydrolipoyllysine + Thiamin diphosphate (R07602, EC 1.2.4.4). Catalysed by 2-oxoisovalerate dehydrogenase E1 component subunit alpha: BCKDHA.
(3) [Dihydrolipoyllysine-residue (2-methylpropanoyl)transferase] S-(3-methylbutanoyl)dihydrolipoyllysine <=> 3-Methylbutanoyl-CoA + Enzyme N6-(dihydrolipoyl)lysine. 3-Methylbutanoyl-CoA + Enzyme N6-(dihydrolipoyl)lysine <=> CoA + [Dihydrolipoyllysine-residue (2-methylpropanoyl)transferase] S-(3-methylbutanoyl)dihydrolipoyllysine (R04097, EC 2.3.1.168). Catalysed by 2-oxoisovalerate dehydrogenase E2 component (dihydrolipoyl transacylase): DBT (133244222).
(4) Enzyme N6-(dihydrolipoyl)lysine <=> Enzyme N6-(lipoyl)lysine. Enzyme N6-(dihydrolipoyl)lysine + NAD+ <=> Enzyme N6-(lipoyl)lysine + NADH + H+ (R07618, EC 1.8.1.4). Catalysed by dihydrolipoyl dehydrogenase: DLD (133246063).
(5) From the product of step 3: 3-Methylbutanoyl-CoA <=> 3-Methylcrotonyl-CoA. 3-Methylbutanoyl-CoA + FAD <=> 3-Methylcrotonyl-CoA + FADH2 (R04095, EC 1.3.8.7). Catalysed by acyl-CoA dehydrogenase: ACADM.
(6) 3-Methylcrotonyl-CoA <=> 3-Methylglutaconyl-CoA. Reaction R04138.
(7) 3-Methylglutaconyl-CoA <=> (S)-3-Hydroxy-3-methylglutaryl-CoA. (S)-3-Hydroxy-3-methylglutaryl-CoA <=> 3-Methylglutaconyl-CoA + H2O (R02085, EC 4.2.1.18). Catalysed by methylglutaconyl-CoA hydratase: 133227613, AUH (133253064).
(8) (S)-3-Hydroxy-3-methylglutaryl-CoA <=> Acetoacetate. (S)-3-Hydroxy-3-methylglutaryl-CoA <=> Acetyl-CoA + Acetoacetate (R01360, EC 4.1.3.4). Catalysed by hydroxymethylglutaryl-CoA lyase: HMGCL (133233528), HMGCLL1 (133236049).

[Citrate cycle, first carbon oxidation, oxaloacetate => 2-oxoglutarate (module M00010, complete in this genome)]
(1) Oxaloacetate + Acetyl-CoA <=> Citrate. Reaction R00351.
(2) Citrate <=> Isocitrate. Citrate <=> cis-Aconitate + H2O (R01325, EC 4.2.1.3). Catalysed by aconitate hydratase: ACO2 (133248445), ACO1 (133252460). Then: Isocitrate <=> cis-Aconitate + H2O (R01900, EC 4.2.1.3). Catalysed by aconitate hydratase: ACO2, ACO1. Alternatively: Citrate <=> Isocitrate (R01324, EC 4.2.1.3). Catalysed by aconitate hydratase: ACO2, ACO1.
(3) Isocitrate <=> 2-Oxoglutarate. Isocitrate + NADP+ <=> Oxalosuccinate + NADPH + H+ (R01899, EC 1.1.1.42). Catalysed by isocitrate dehydrogenase: IDH1 (133227925), IDH2 (133234195). Then: Oxalosuccinate <=> 2-Oxoglutarate + CO2 (R00268, EC 1.1.1.42). Catalysed by isocitrate dehydrogenase: IDH1, IDH2. Alternatively: Isocitrate + NADP+ <=> 2-Oxoglutarate + CO2 + NADPH + H+ (R00267, EC 1.1.1.42). Catalysed by isocitrate dehydrogenase: IDH1, IDH2. Alternatively: Isocitrate + NAD+ <=> 2-Oxoglutarate + CO2 + NADH + H+ (R00709, EC 1.1.1.41). Catalysed by isocitrate dehydrogenase (NAD+): IDH3A (133234314), IDH3G (133242796), IDH3B (133259361).

[N-glycan biosynthesis, complex type (module M00075, complete in this genome)]
(1) (GlcNAc)3 (Man)5 (Asn)1 <=> (GlcNAc)3 (Man)3 (Asn)1. G00013 + 2 H2O <=> G00014 + 2 alpha-D-Mannose (R05984, EC 3.2.1.114). Catalysed by alpha-mannosidase II: MAN2A2 (133234202), MAN2A1 (133251743).
(2) (GlcNAc)3 (Man)3 (Asn)1 <=> (GlcNAc)4 (Man)3 (Asn)1. UDP-N-acetyl-D-glucosamine + G00014 <=> UDP + G00015 (R05985, EC 2.4.1.143). Catalysed by alpha-1,6-mannosyl-glycoprotein beta-1,2-N-acetylglucosaminyltransferase: MGAT2 (133255264).
(3) (GlcNAc)4 (Man)3 (Asn)1 <=> (GlcNAc)5 (Man)3 (Asn)1. UDP-N-acetyl-D-glucosamine + G00015 <=> UDP + G00019 (R05986, EC 2.4.1.144). Catalysed by beta-1,4-mannosyl-glycoprotein beta-1,4-N-acetylglucosaminyltransferase: MGAT3 (133248410).
(4) From the product of step 2: (GlcNAc)4 (Man)3 (Asn)1 <=> (GlcNAc)5 (Man)3 (Asn)1. UDP-N-acetyl-D-glucosamine + G00015 <=> UDP + G00020 (R05987, EC 2.4.1.145). Catalysed by alpha-1,3-mannosylglycoprotein beta-1,4-N-acetylglucosaminyltransferase A/B: MGAT4D (133228572), MGAT4B (133250272), MGAT4A (133256713).
(5) (GlcNAc)5 (Man)3 (Asn)1 <=> (GlcNAc)6 (Man)3 (Asn)1. Reaction R05991.
(6) (GlcNAc)6 (Man)3 (Asn)1 <=> (GlcNAc)7 (Man)3 (Asn)1. UDP-N-acetyl-D-glucosamine + G00021 <=> UDP + G00022 (R05992, EC 2.4.1.201). Catalysed by alpha-1,3-mannosylglycoprotein beta-1,4-N-acetylglucosaminyltransferase C: MGAT4C (133247183).
(7) From the product of step 2: (GlcNAc)4 (Man)3 (Asn)1 <=> Core fucose. GDP-L-fucose + G00015 <=> GDP + Core fucose (R05988, EC 2.4.1.68). Catalysed by glycoprotein 6-alpha-L-fucosyltransferase: FUT8 (133254840).
(8) Core fucose <=> (Gal)2 (GlcNAc)4 (LFuc)1 (Man)3 (Asn)1. 2 UDP-D-galactose + Core fucose <=> 2 UDP + G00017 (R05989, EC 2.4.1.38). Catalysed by beta-1,4-galactosyltransferase 1: B4GALT1 (133252915); beta-1,4-galactosyltransferase 2: B4GALT2 (133244689); beta-1,4-galactosyltransferase 3: B4GALT3 (133238116).
(9) (Gal)2 (GlcNAc)4 (LFuc)1 (Man)3 (Asn)1 <=> DS 3. Reaction R05990.

[Citrate cycle, second carbon oxidation, 2-oxoglutarate => oxaloacetate (module M00011, complete in this genome)]
(1) 2-Oxoglutarate + Enzyme N6-(lipoyl)lysine => [Dihydrolipoyllysine-residue succinyltransferase] S-succinyldihydrolipoyllysine. 2-Oxoglutarate + Thiamin diphosphate <=> 3-Carboxy-1-hydroxypropyl-ThPP + CO2 (R00621, EC 1.2.4.2). Catalysed by 2-oxoglutarate dehydrogenase E1 component: OGDHL (133240590), OGDH (133246291). Then: 3-Carboxy-1-hydroxypropyl-ThPP + Enzyme N6-(lipoyl)lysine <=> [Dihydrolipoyllysine-residue succinyltransferase] S-succinyldihydrolipoyllysine + Thiamin diphosphate (R03316, EC 1.2.4.2). Catalysed by 2-oxoglutarate dehydrogenase E1 component: OGDHL, OGDH. Alternatively: 2-Oxoglutarate + Enzyme N6-(lipoyl)lysine <=> [Dihydrolipoyllysine-residue succinyltransferase] S-succinyldihydrolipoyllysine + CO2 (R01700, EC 1.2.4.2). Catalysed by 2-oxoglutarate dehydrogenase E1 component: OGDHL, OGDH.
(2) [Dihydrolipoyllysine-residue succinyltransferase] S-succinyldihydrolipoyllysine => Succinyl-CoA + Enzyme N6-(dihydrolipoyl)lysine. Succinyl-CoA + Enzyme N6-(dihydrolipoyl)lysine <=> CoA + [Dihydrolipoyllysine-residue succinyltransferase] S-succinyldihydrolipoyllysine (R02570, EC 2.3.1.61). Catalysed by 2-oxoglutarate dehydrogenase E2 component (dihydrolipoamide succinyltransferase): DLST (133254977).
(3) Enzyme N6-(dihydrolipoyl)lysine <=> Enzyme N6-(lipoyl)lysine. Reaction R07618 (DLD), as in step 4 of module M00036.
(4) Succinyl-CoA <=> Succinate. GTP + Succinate + CoA <=> GDP + Orthophosphate + Succinyl-CoA (R00432, EC 6.2.1.4). Catalysed by succinyl-CoA synthetase alpha subunit: SUCLG1 (133257167); succinyl-CoA synthetase beta subunit: SUCLG2 (133235233), SUCLA2 (133258218). Alternatively: ITP + Succinate + CoA <=> IDP + Orthophosphate + Succinyl-CoA (R00727, EC 6.2.1.4). Catalysed by succinyl-CoA synthetase alpha subunit: SUCLG1; succinyl-CoA synthetase beta subunit: SUCLG2, SUCLA2.
(5) Succinate <=> Fumarate. Quinone + Succinate <=> Hydroquinone + Fumarate (R02164, EC 1.3.5.1). Catalysed by succinate dehydrogenase (ubiquinone) cytochrome b560 subunit: SDHC (133237994), 133258534.
(6) Fumarate <=> (S)-Malate. (S)-Malate <=> Fumarate + H2O (R01082, EC 4.2.1.2). Catalysed by fumarate hydratase, class II: FH (133227696).
(7) (S)-Malate <=> Oxaloacetate. (S)-Malate + NAD+ <=> Oxaloacetate + NADH + H+ (R00342, EC 1.1.1.37). Catalysed by malate dehydrogenase: MDH2 (133238632).

[Glycolysis, core module involving three-carbon compounds (module M00002, complete in this genome)]
(1) Glycerone phosphate <=> D-Glyceraldehyde 3-phosphate. D-Glyceraldehyde 3-phosphate <=> Glycerone phosphate (R01015, EC 5.3.1.1). Catalysed by triosephosphate isomerase (TIM): TPI1 (133248234).
(2) D-Glyceraldehyde 3-phosphate <=> 3-Phospho-D-glyceroyl phosphate. D-Glyceraldehyde 3-phosphate + Orthophosphate + NAD+ <=> 3-Phospho-D-glyceroyl phosphate + NADH + H+ (R01061, EC 1.2.1.12). Catalysed by glyceraldehyde 3-phosphate dehydrogenase (phosphorylating): GAPDH (133248255); glyceraldehyde-3-phosphate dehydrogenase (phosphorylating), spermatogenic: GAPDHS (133230491).
(3) 3-Phospho-D-glyceroyl phosphate <=> 3-Phospho-D-glycerate. ATP + 3-Phospho-D-glycerate <=> ADP + 3-Phospho-D-glyceroyl phosphate (R01512, EC 2.7.2.3). Catalysed by phosphoglycerate kinase: PGK2 (133236389), PGK1 (133243127).
(4) 3-Phospho-D-glycerate <=> 2-Phospho-D-glycerate. 2-Phospho-D-glycerate <=> 3-Phospho-D-glycerate (R01518, EC 5.4.2.11). Catalysed by 2,3-bisphosphoglycerate-dependent phosphoglycerate mutase: PGAM2 (133234975), PGAM1 (133239245), 133252694.
(5) 2-Phospho-D-glycerate <=> Phosphoenolpyruvate. 2-Phospho-D-glycerate <=> Phosphoenolpyruvate + H2O (R00658, EC 4.2.1.11). Catalysed by enolase 4: ENO4 (133239452).
(6) Phosphoenolpyruvate <=> Pyruvate. ATP + Pyruvate <=> ADP + Phosphoenolpyruvate (R00200, EC 2.7.1.40). Catalysed by pyruvate kinase: PKM (133255727); pyruvate kinase isozymes R/L: PKLR (133239759).

[CMP-Neu5Ac/Neu5Gc biosynthesis, animals, UDP-GlcNAc => CMP-Neu5Ac => CMP-Neu5Gc (module M00955, complete in this genome)]
(1) UDP-N-acetyl-alpha-D-glucosamine <=> N-Acetyl-D-mannosamine. UDP-N-acetyl-alpha-D-glucosamine + H2O <=> N-Acetyl-D-mannosamine + UDP (R00414, EC 3.2.1.183). Catalysed by bifunctional UDP-N-acetylglucosamine 2-epimerase / N-acetylmannosamine kinase: GNE (133252756).
(2) N-Acetyl-D-mannosamine <=> N-Acetyl-D-mannosamine 6-phosphate. ATP + N-Acetyl-D-mannosamine <=> ADP + N-Acetyl-D-mannosamine 6-phosphate (R02705, EC 2.7.1.60). Catalysed by bifunctional UDP-N-acetylglucosamine 2-epimerase / N-acetylmannosamine kinase: GNE.
(3) N-Acetyl-D-mannosamine 6-phosphate <=> N-Acetylneuraminate 9-phosphate. N-Acetylneuraminate 9-phosphate + Orthophosphate <=> N-Acetyl-D-mannosamine 6-phosphate + Phosphoenolpyruvate + H2O (R04435, EC 2.5.1.56, 2.5.1.57). Catalysed by sialic acid synthase: NANS (133252816).
(4) N-Acetylneuraminate 9-phosphate <=> N-Acetylneuraminate. N-Acetylneuraminate 9-phosphate + H2O <=> N-Acetylneuraminate + Orthophosphate (R01805, EC 3.1.3.29). Catalysed by N-acylneuraminate-9-phosphatase: NANP (133258931).
(5) N-Acetylneuraminate <=> CMP-N-acetylneuraminate. CTP + N-Acetylneuraminate <=> Diphosphate + CMP-N-acetylneuraminate (R01117, EC 2.7.7.43). Catalysed by N-acylneuraminate/3-deoxy-D-glycero-D-galacto-nononate cytidylyltransferase: CMAS (133248019).
